Cationic antimicrobial peptide (CAMP) resistance - Nocardioides sp. L-11A
KEGG pathway nocd01503
Organism: Nocardioides sp. L-11A (Prokaryotes > Bacteria > Actinomycetota > Nocardioides)
The steps and any description are KEGG's general ones. This genome's genes are matched to them by orthology.
Class: Human Diseases > Drug resistance: antimicrobial

Genes:
QJ852_04760: N-acetylmuramoyl-L-alanine amidase [K01448; EC 3.5.1.28]
QJ852_00245: peptidylprolyl isomerase [K03767; EC 5.2.1.8]
